Galactoglycerolipid metabolism in an organism or community that the file does not name (part 2 of 3)
Subsystem of bigg_universe (cdanielmachado/carveme), a genome-scale metabolic model of an organism or community that the file does not name. It holds 299 reactions.
The model file names no subsystems; reactions are grouped by the subsystem or pathway that their identifiers have in BiGG, VMH, KEGG or MetaCyc, so a group may be only a fragment of its pathway.

reaction | equation | compartment | EC | gene rule | PMID
Galactolipid galactosyltransferase(18:1(9Z)/16:3(6Z,9Z,12Z)) | 1,2-Diacyl-3-O-galactosyl-sn-glycerol(18:1(9Z)/16:3(6Z,9Z,12Z)) + 1,2-Diacyl-3-O-galactosyl-sn-glycerol(20:5(5Z,8Z,11Z,14Z,17Z)/16:2(9Z,12Z)) <=> 1,2-Diacyl-sn-glycerol(20:5(5Z,8Z,11Z,14Z,17Z)/16:2(9Z,12Z)) + Digalactosyl-diacylglycerol(18:1(9Z)/16:3(6Z,9Z,12Z)) | chloroplast | - | - | -
Monogalactosyldiacylglycerol synthase(20:5(5Z,8Z,11Z,14Z,17Z)/16:2(9Z,12Z)) | 1,2-Diacyl-sn-glycerol(20:5(5Z,8Z,11Z,14Z,17Z)/16:2(9Z,12Z)) + UDPgalactose <=> H+ + 1,2-Diacyl-3-O-galactosyl-sn-glycerol(20:5(5Z,8Z,11Z,14Z,17Z)/16:2(9Z,12Z)) + UDP | chloroplast | - | - | -
UDP-galactose-dependent DGDG synthase(20:5(5Z,8Z,11Z,14Z,17Z)/16:2(9Z,12Z)) | 1,2-Diacyl-3-O-galactosyl-sn-glycerol(20:5(5Z,8Z,11Z,14Z,17Z)/16:2(9Z,12Z)) + UDPgalactose <=> Digalactosyl-diacylglycerol(20:5(5Z,8Z,11Z,14Z,17Z)/16:2(9Z,12Z)) + H+ + UDP | chloroplast | - | - | -
Galactolipid galactosyltransferase(20:5(5Z,8Z,11Z,14Z,17Z)/16:2(9Z,12Z)) | 1,2-Diacyl-3-O-galactosyl-sn-glycerol(14:0/16:3(6Z,9Z,12Z)) + 1,2-Diacyl-3-O-galactosyl-sn-glycerol(20:5(5Z,8Z,11Z,14Z,17Z)/16:2(9Z,12Z)) <=> 1,2-Diacyl-sn-glycerol(14:0/16:3(6Z,9Z,12Z)) + Digalactosyl-diacylglycerol(20:5(5Z,8Z,11Z,14Z,17Z)/16:2(9Z,12Z)) | chloroplast | - | - | -
Galactolipid galactosyltransferase(20:5(5Z,8Z,11Z,14Z,17Z)/16:1(9Z)) | 1,2-Diacyl-3-O-galactosyl-sn-glycerol(14:0/16:3(6Z,9Z,12Z)) + 1,2-Diacyl-3-O-galactosyl-sn-glycerol(20:5(5Z,8Z,11Z,14Z,17Z)/16:1(9Z)) <=> 1,2-Diacyl-sn-glycerol(14:0/16:3(6Z,9Z,12Z)) + Digalactosyl-diacylglycerol(20:5(5Z,8Z,11Z,14Z,17Z)/16:1(9Z)) | chloroplast | - | - | -
Galactolipid galactosyltransferase(20:5(5Z,8Z,11Z,14Z,17Z)/16:3(6Z,9Z,12Z)) | 1,2-Diacyl-3-O-galactosyl-sn-glycerol(14:0/16:3(6Z,9Z,12Z)) + 1,2-Diacyl-3-O-galactosyl-sn-glycerol(20:5(5Z,8Z,11Z,14Z,17Z)/16:3(6Z,9Z,12Z)) <=> 1,2-Diacyl-sn-glycerol(14:0/16:3(6Z,9Z,12Z)) + Digalactosyl-diacylglycerol(20:5(5Z,8Z,11Z,14Z,17Z)/16:3(6Z,9Z,12Z)) | chloroplast | - | - | -
Galactolipid galactosyltransferase(20:5(5Z,8Z,11Z,14Z,17Z)/16:0) | 1,2-Diacyl-3-O-galactosyl-sn-glycerol(14:0/16:3(6Z,9Z,12Z)) + 1,2-Diacyl-3-O-galactosyl-sn-glycerol(20:5(5Z,8Z,11Z,14Z,17Z)/16:0) <=> 1,2-Diacyl-sn-glycerol(14:0/16:3(6Z,9Z,12Z)) + Digalactosyl-diacylglycerol(20:5(5Z,8Z,11Z,14Z,17Z)/16:0) | chloroplast | - | - | -
Galactolipid galactosyltransferase(16:1(9Z)/16:1(9Z)) | 1,2-Diacyl-3-O-galactosyl-sn-glycerol(14:0/16:3(6Z,9Z,12Z)) + 1,2-Diacyl-3-beta-D-galactosyl-sn-glycerol (n-C16 1) <=> 1,2-Diacyl-sn-glycerol(14:0/16:3(6Z,9Z,12Z)) + Digalactosyl-diacylglycerol(n-C16 1) | chloroplast | - | - | -
Galactolipid galactosyltransferase(16:1(9Z)/16:0) | 1,2-Diacyl-3-O-galactosyl-sn-glycerol(14:0/16:3(6Z,9Z,12Z)) + 1,2-Diacyl-3-O-galactosyl-sn-glycerol(16:1(9Z)/16:0) <=> 1,2-Diacyl-sn-glycerol(14:0/16:3(6Z,9Z,12Z)) + Digalactosyl-diacylglycerol(16:1(9Z)/16:0) | chloroplast | - | - | -
Galactolipid galactosyltransferase(18:1(9Z)/16:2(9Z,12Z)) | 1,2-Diacyl-3-O-galactosyl-sn-glycerol(14:0/16:3(6Z,9Z,12Z)) + 1,2-Diacyl-3-O-galactosyl-sn-glycerol(18:1(9Z)/16:2(9Z,12Z)) <=> 1,2-Diacyl-sn-glycerol(14:0/16:3(6Z,9Z,12Z)) + Digalactosyl-diacylglycerol(18:1(9Z)/16:2(9Z,12Z)) | chloroplast | - | - | -
Galactolipid galactosyltransferase(18:1(9Z)/16:1(9Z)) | 1,2-Diacyl-3-O-galactosyl-sn-glycerol(14:0/16:3(6Z,9Z,12Z)) + Monogalactosyldiacylglycerol (1-(9Z)-octadecenoyl,2-(9Z)-hexadecenoyl, 18:1(9Z)/16:1(9Z)) <=> 1,2-Diacyl-sn-glycerol(14:0/16:3(6Z,9Z,12Z)) + Digalactosyldiacylglycerol (1-(9Z)-octadecenoyl,2-(9Z)-hexadecenoyl, 18:1(9Z)/16:1(9Z)) | chloroplast | - | - | -
Galactolipid galactosyltransferase(18:1(9Z)/16:3(6Z,9Z,12Z)) | 1,2-Diacyl-3-O-galactosyl-sn-glycerol(14:0/16:3(6Z,9Z,12Z)) + 1,2-Diacyl-3-O-galactosyl-sn-glycerol(18:1(9Z)/16:3(6Z,9Z,12Z)) <=> 1,2-Diacyl-sn-glycerol(14:0/16:3(6Z,9Z,12Z)) + Digalactosyl-diacylglycerol(18:1(9Z)/16:3(6Z,9Z,12Z)) | chloroplast | - | - | -
Monogalactosyldiacylglycerol synthase(14:0/16:3(6Z,9Z,12Z)) | 1,2-Diacyl-sn-glycerol(14:0/16:3(6Z,9Z,12Z)) + UDPgalactose <=> H+ + 1,2-Diacyl-3-O-galactosyl-sn-glycerol(14:0/16:3(6Z,9Z,12Z)) + UDP | chloroplast | - | - | -
Galactolipid galactosyltransferase(18:1(9Z)/16:3(6Z,9Z,12Z)) | 1,2-Diacyl-3-O-galactosyl-sn-glycerol(16:1(9Z)/16:3(6Z,9Z,12Z)) + 1,2-Diacyl-3-O-galactosyl-sn-glycerol(18:1(9Z)/16:3(6Z,9Z,12Z)) <=> 1,2-Diacyl-sn-glycerol(16:1(9Z)/16:3(6Z,9Z,12Z)) + Digalactosyl-diacylglycerol(18:1(9Z)/16:3(6Z,9Z,12Z)) | chloroplast | - | - | -
Galactolipid galactosyltransferase(20:5(5Z,8Z,11Z,14Z,17Z)/16:2(9Z,12Z)) | 1,2-Diacyl-3-O-galactosyl-sn-glycerol(16:1(9Z)/16:3(6Z,9Z,12Z)) + 1,2-Diacyl-3-O-galactosyl-sn-glycerol(20:5(5Z,8Z,11Z,14Z,17Z)/16:2(9Z,12Z)) <=> 1,2-Diacyl-sn-glycerol(16:1(9Z)/16:3(6Z,9Z,12Z)) + Digalactosyl-diacylglycerol(20:5(5Z,8Z,11Z,14Z,17Z)/16:2(9Z,12Z)) | chloroplast | - | - | -
Galactolipid galactosyltransferase(20:5(5Z,8Z,11Z,14Z,17Z)/16:1(9Z)) | 1,2-Diacyl-3-O-galactosyl-sn-glycerol(16:1(9Z)/16:3(6Z,9Z,12Z)) + 1,2-Diacyl-3-O-galactosyl-sn-glycerol(20:5(5Z,8Z,11Z,14Z,17Z)/16:1(9Z)) <=> 1,2-Diacyl-sn-glycerol(16:1(9Z)/16:3(6Z,9Z,12Z)) + Digalactosyl-diacylglycerol(20:5(5Z,8Z,11Z,14Z,17Z)/16:1(9Z)) | chloroplast | - | - | -
Galactolipid galactosyltransferase(20:5(5Z,8Z,11Z,14Z,17Z)/16:3(6Z,9Z,12Z)) | 1,2-Diacyl-3-O-galactosyl-sn-glycerol(16:1(9Z)/16:3(6Z,9Z,12Z)) + 1,2-Diacyl-3-O-galactosyl-sn-glycerol(20:5(5Z,8Z,11Z,14Z,17Z)/16:3(6Z,9Z,12Z)) <=> 1,2-Diacyl-sn-glycerol(16:1(9Z)/16:3(6Z,9Z,12Z)) + Digalactosyl-diacylglycerol(20:5(5Z,8Z,11Z,14Z,17Z)/16:3(6Z,9Z,12Z)) | chloroplast | - | - | -
Galactolipid galactosyltransferase(20:5(5Z,8Z,11Z,14Z,17Z)/16:0) | 1,2-Diacyl-3-O-galactosyl-sn-glycerol(16:1(9Z)/16:3(6Z,9Z,12Z)) + 1,2-Diacyl-3-O-galactosyl-sn-glycerol(20:5(5Z,8Z,11Z,14Z,17Z)/16:0) <=> 1,2-Diacyl-sn-glycerol(16:1(9Z)/16:3(6Z,9Z,12Z)) + Digalactosyl-diacylglycerol(20:5(5Z,8Z,11Z,14Z,17Z)/16:0) | chloroplast | - | - | -
Galactolipid galactosyltransferase(16:1(9Z)/16:1(9Z)) | 1,2-Diacyl-3-O-galactosyl-sn-glycerol(16:1(9Z)/16:3(6Z,9Z,12Z)) + 1,2-Diacyl-3-beta-D-galactosyl-sn-glycerol (n-C16 1) <=> 1,2-Diacyl-sn-glycerol(16:1(9Z)/16:3(6Z,9Z,12Z)) + Digalactosyl-diacylglycerol(n-C16 1) | chloroplast | - | - | -
Galactolipid galactosyltransferase(16:1(9Z)/16:0) | 1,2-Diacyl-3-O-galactosyl-sn-glycerol(16:1(9Z)/16:0) + 1,2-Diacyl-3-O-galactosyl-sn-glycerol(16:1(9Z)/16:3(6Z,9Z,12Z)) <=> 1,2-Diacyl-sn-glycerol(16:1(9Z)/16:3(6Z,9Z,12Z)) + Digalactosyl-diacylglycerol(16:1(9Z)/16:0) | chloroplast | - | - | -
Galactolipid galactosyltransferase(18:1(9Z)/16:2(9Z,12Z)) | 1,2-Diacyl-3-O-galactosyl-sn-glycerol(16:1(9Z)/16:3(6Z,9Z,12Z)) + 1,2-Diacyl-3-O-galactosyl-sn-glycerol(18:1(9Z)/16:2(9Z,12Z)) <=> 1,2-Diacyl-sn-glycerol(16:1(9Z)/16:3(6Z,9Z,12Z)) + Digalactosyl-diacylglycerol(18:1(9Z)/16:2(9Z,12Z)) | chloroplast | - | - | -
Galactolipid galactosyltransferase(18:1(9Z)/16:1(9Z)) | 1,2-Diacyl-3-O-galactosyl-sn-glycerol(16:1(9Z)/16:3(6Z,9Z,12Z)) + Monogalactosyldiacylglycerol (1-(9Z)-octadecenoyl,2-(9Z)-hexadecenoyl, 18:1(9Z)/16:1(9Z)) <=> 1,2-Diacyl-sn-glycerol(16:1(9Z)/16:3(6Z,9Z,12Z)) + Digalactosyldiacylglycerol (1-(9Z)-octadecenoyl,2-(9Z)-hexadecenoyl, 18:1(9Z)/16:1(9Z)) | chloroplast | - | - | -
Monogalactosyldiacylglycerol synthase(16:1(9Z)/16:3(6Z,9Z,12Z)) | 1,2-Diacyl-sn-glycerol(16:1(9Z)/16:3(6Z,9Z,12Z)) + UDPgalactose <=> H+ + 1,2-Diacyl-3-O-galactosyl-sn-glycerol(16:1(9Z)/16:3(6Z,9Z,12Z)) + UDP | chloroplast | - | - | -
Galactolipid galactosyltransferase(18:1(9Z)/16:1(9Z)) | Monogalactosyldiacylglycerol (1-(9Z)-octadecenoyl,2-(9Z)-hexadecenoyl, 18:1(9Z)/16:1(9Z)) + 1,2-Diacyl-3-O-galactosyl-sn-glycerol(20:5(5Z,8Z,11Z,14Z,17Z)/16:3(6Z,9Z,12Z)) <=> 1,2-Diacyl-sn-glycerol(20:5(5Z,8Z,11Z,14Z,17Z)/16:3(6Z,9Z,12Z)) + Digalactosyldiacylglycerol (1-(9Z)-octadecenoyl,2-(9Z)-hexadecenoyl, 18:1(9Z)/16:1(9Z)) | chloroplast | - | - | -
Galactolipid galactosyltransferase(20:5(5Z,8Z,11Z,14Z,17Z)/16:2(9Z,12Z)) | 1,2-Diacyl-3-O-galactosyl-sn-glycerol(20:5(5Z,8Z,11Z,14Z,17Z)/16:2(9Z,12Z)) + 1,2-Diacyl-3-O-galactosyl-sn-glycerol(20:5(5Z,8Z,11Z,14Z,17Z)/16:3(6Z,9Z,12Z)) <=> 1,2-Diacyl-sn-glycerol(20:5(5Z,8Z,11Z,14Z,17Z)/16:3(6Z,9Z,12Z)) + Digalactosyl-diacylglycerol(20:5(5Z,8Z,11Z,14Z,17Z)/16:2(9Z,12Z)) | chloroplast | - | - | -
Galactolipid galactosyltransferase(20:5(5Z,8Z,11Z,14Z,17Z)/16:1(9Z)) | 1,2-Diacyl-3-O-galactosyl-sn-glycerol(20:5(5Z,8Z,11Z,14Z,17Z)/16:1(9Z)) + 1,2-Diacyl-3-O-galactosyl-sn-glycerol(20:5(5Z,8Z,11Z,14Z,17Z)/16:3(6Z,9Z,12Z)) <=> 1,2-Diacyl-sn-glycerol(20:5(5Z,8Z,11Z,14Z,17Z)/16:3(6Z,9Z,12Z)) + Digalactosyl-diacylglycerol(20:5(5Z,8Z,11Z,14Z,17Z)/16:1(9Z)) | chloroplast | - | - | -
Galactolipid galactosyltransferase(20:5(5Z,8Z,11Z,14Z,17Z)/16:3(6Z,9Z,12Z)) | 2 1,2-Diacyl-3-O-galactosyl-sn-glycerol(20:5(5Z,8Z,11Z,14Z,17Z)/16:3(6Z,9Z,12Z)) <=> 1,2-Diacyl-sn-glycerol(20:5(5Z,8Z,11Z,14Z,17Z)/16:3(6Z,9Z,12Z)) + Digalactosyl-diacylglycerol(20:5(5Z,8Z,11Z,14Z,17Z)/16:3(6Z,9Z,12Z)) | chloroplast | - | - | -
Galactolipid galactosyltransferase(20:5(5Z,8Z,11Z,14Z,17Z)/16:0) | 1,2-Diacyl-3-O-galactosyl-sn-glycerol(20:5(5Z,8Z,11Z,14Z,17Z)/16:0) + 1,2-Diacyl-3-O-galactosyl-sn-glycerol(20:5(5Z,8Z,11Z,14Z,17Z)/16:3(6Z,9Z,12Z)) <=> 1,2-Diacyl-sn-glycerol(20:5(5Z,8Z,11Z,14Z,17Z)/16:3(6Z,9Z,12Z)) + Digalactosyl-diacylglycerol(20:5(5Z,8Z,11Z,14Z,17Z)/16:0) | chloroplast | - | - | -
Galactolipid galactosyltransferase(16:1(9Z)/16:1(9Z)) | 1,2-Diacyl-3-beta-D-galactosyl-sn-glycerol (n-C16 1) + 1,2-Diacyl-3-O-galactosyl-sn-glycerol(20:5(5Z,8Z,11Z,14Z,17Z)/16:3(6Z,9Z,12Z)) <=> 1,2-Diacyl-sn-glycerol(20:5(5Z,8Z,11Z,14Z,17Z)/16:3(6Z,9Z,12Z)) + Digalactosyl-diacylglycerol(n-C16 1) | chloroplast | - | - | -
Galactolipid galactosyltransferase(16:1(9Z)/16:0) | 1,2-Diacyl-3-O-galactosyl-sn-glycerol(16:1(9Z)/16:0) + 1,2-Diacyl-3-O-galactosyl-sn-glycerol(20:5(5Z,8Z,11Z,14Z,17Z)/16:3(6Z,9Z,12Z)) <=> 1,2-Diacyl-sn-glycerol(20:5(5Z,8Z,11Z,14Z,17Z)/16:3(6Z,9Z,12Z)) + Digalactosyl-diacylglycerol(16:1(9Z)/16:0) | chloroplast | - | - | -
Galactolipid galactosyltransferase(18:1(9Z)/16:2(9Z,12Z)) | 1,2-Diacyl-3-O-galactosyl-sn-glycerol(18:1(9Z)/16:2(9Z,12Z)) + 1,2-Diacyl-3-O-galactosyl-sn-glycerol(20:5(5Z,8Z,11Z,14Z,17Z)/16:3(6Z,9Z,12Z)) <=> 1,2-Diacyl-sn-glycerol(20:5(5Z,8Z,11Z,14Z,17Z)/16:3(6Z,9Z,12Z)) + Digalactosyl-diacylglycerol(18:1(9Z)/16:2(9Z,12Z)) | chloroplast | - | - | -
Galactolipid galactosyltransferase(18:1(9Z)/16:3(6Z,9Z,12Z)) | 1,2-Diacyl-3-O-galactosyl-sn-glycerol(18:1(9Z)/16:3(6Z,9Z,12Z)) + 1,2-Diacyl-3-O-galactosyl-sn-glycerol(20:5(5Z,8Z,11Z,14Z,17Z)/16:3(6Z,9Z,12Z)) <=> 1,2-Diacyl-sn-glycerol(20:5(5Z,8Z,11Z,14Z,17Z)/16:3(6Z,9Z,12Z)) + Digalactosyl-diacylglycerol(18:1(9Z)/16:3(6Z,9Z,12Z)) | chloroplast | - | - | -
Monogalactosyldiacylglycerol synthase(20:5(5Z,8Z,11Z,14Z,17Z)/16:3(6Z,9Z,12Z)) | 1,2-Diacyl-sn-glycerol(20:5(5Z,8Z,11Z,14Z,17Z)/16:3(6Z,9Z,12Z)) + UDPgalactose <=> H+ + 1,2-Diacyl-3-O-galactosyl-sn-glycerol(20:5(5Z,8Z,11Z,14Z,17Z)/16:3(6Z,9Z,12Z)) + UDP | chloroplast | - | - | -
UDP-galactose-dependent DGDG synthase(20:5(5Z,8Z,11Z,14Z,17Z)/16:3(6Z,9Z,12Z)) | 1,2-Diacyl-3-O-galactosyl-sn-glycerol(20:5(5Z,8Z,11Z,14Z,17Z)/16:3(6Z,9Z,12Z)) + UDPgalactose <=> Digalactosyl-diacylglycerol(20:5(5Z,8Z,11Z,14Z,17Z)/16:3(6Z,9Z,12Z)) + H+ + UDP | chloroplast | - | - | -
Galactolipid galactosyltransferase(20:5(5Z,8Z,11Z,14Z,17Z)/16:3(6Z,9Z,12Z)) | 1,2-Diacyl-3-O-galactosyl-sn-glycerol(20:5(5Z,8Z,11Z,14Z,17Z)/16:3(6Z,9Z,12Z)) + 1,2-Diacyl-3-O-galactosyl-sn-glycerol(20:5(5Z,8Z,11Z,14Z,17Z)/16:4(6Z,9Z,12Z,15Z)) <=> 1,2-Diacyl-sn-glycerol(20:5(5Z,8Z,11Z,14Z,17Z)/16:4(6Z,9Z,12Z,15Z)) + Digalactosyl-diacylglycerol(20:5(5Z,8Z,11Z,14Z,17Z)/16:3(6Z,9Z,12Z)) | chloroplast | - | - | -
Galactolipid galactosyltransferase(20:5(5Z,8Z,11Z,14Z,17Z)/16:2(9Z,12Z)) | 1,2-Diacyl-3-O-galactosyl-sn-glycerol(20:5(5Z,8Z,11Z,14Z,17Z)/16:2(9Z,12Z)) + 1,2-Diacyl-3-O-galactosyl-sn-glycerol(20:5(5Z,8Z,11Z,14Z,17Z)/16:4(6Z,9Z,12Z,15Z)) <=> 1,2-Diacyl-sn-glycerol(20:5(5Z,8Z,11Z,14Z,17Z)/16:4(6Z,9Z,12Z,15Z)) + Digalactosyl-diacylglycerol(20:5(5Z,8Z,11Z,14Z,17Z)/16:2(9Z,12Z)) | chloroplast | - | - | -
Galactolipid galactosyltransferase(20:5(5Z,8Z,11Z,14Z,17Z)/16:1(9Z)) | 1,2-Diacyl-3-O-galactosyl-sn-glycerol(20:5(5Z,8Z,11Z,14Z,17Z)/16:1(9Z)) + 1,2-Diacyl-3-O-galactosyl-sn-glycerol(20:5(5Z,8Z,11Z,14Z,17Z)/16:4(6Z,9Z,12Z,15Z)) <=> 1,2-Diacyl-sn-glycerol(20:5(5Z,8Z,11Z,14Z,17Z)/16:4(6Z,9Z,12Z,15Z)) + Digalactosyl-diacylglycerol(20:5(5Z,8Z,11Z,14Z,17Z)/16:1(9Z)) | chloroplast | - | - | -
Galactolipid galactosyltransferase(20:5(5Z,8Z,11Z,14Z,17Z)/16:0) | 1,2-Diacyl-3-O-galactosyl-sn-glycerol(20:5(5Z,8Z,11Z,14Z,17Z)/16:0) + 1,2-Diacyl-3-O-galactosyl-sn-glycerol(20:5(5Z,8Z,11Z,14Z,17Z)/16:4(6Z,9Z,12Z,15Z)) <=> 1,2-Diacyl-sn-glycerol(20:5(5Z,8Z,11Z,14Z,17Z)/16:4(6Z,9Z,12Z,15Z)) + Digalactosyl-diacylglycerol(20:5(5Z,8Z,11Z,14Z,17Z)/16:0) | chloroplast | - | - | -
Galactolipid galactosyltransferase(16:1(9Z)/16:1(9Z)) | 1,2-Diacyl-3-beta-D-galactosyl-sn-glycerol (n-C16 1) + 1,2-Diacyl-3-O-galactosyl-sn-glycerol(20:5(5Z,8Z,11Z,14Z,17Z)/16:4(6Z,9Z,12Z,15Z)) <=> 1,2-Diacyl-sn-glycerol(20:5(5Z,8Z,11Z,14Z,17Z)/16:4(6Z,9Z,12Z,15Z)) + Digalactosyl-diacylglycerol(n-C16 1) | chloroplast | - | - | -
Galactolipid galactosyltransferase(16:1(9Z)/16:0) | 1,2-Diacyl-3-O-galactosyl-sn-glycerol(16:1(9Z)/16:0) + 1,2-Diacyl-3-O-galactosyl-sn-glycerol(20:5(5Z,8Z,11Z,14Z,17Z)/16:4(6Z,9Z,12Z,15Z)) <=> 1,2-Diacyl-sn-glycerol(20:5(5Z,8Z,11Z,14Z,17Z)/16:4(6Z,9Z,12Z,15Z)) + Digalactosyl-diacylglycerol(16:1(9Z)/16:0) | chloroplast | - | - | -
Galactolipid galactosyltransferase(18:1(9Z)/16:2(9Z,12Z)) | 1,2-Diacyl-3-O-galactosyl-sn-glycerol(18:1(9Z)/16:2(9Z,12Z)) + 1,2-Diacyl-3-O-galactosyl-sn-glycerol(20:5(5Z,8Z,11Z,14Z,17Z)/16:4(6Z,9Z,12Z,15Z)) <=> 1,2-Diacyl-sn-glycerol(20:5(5Z,8Z,11Z,14Z,17Z)/16:4(6Z,9Z,12Z,15Z)) + Digalactosyl-diacylglycerol(18:1(9Z)/16:2(9Z,12Z)) | chloroplast | - | - | -
Galactolipid galactosyltransferase(18:1(9Z)/16:1(9Z)) | Monogalactosyldiacylglycerol (1-(9Z)-octadecenoyl,2-(9Z)-hexadecenoyl, 18:1(9Z)/16:1(9Z)) + 1,2-Diacyl-3-O-galactosyl-sn-glycerol(20:5(5Z,8Z,11Z,14Z,17Z)/16:4(6Z,9Z,12Z,15Z)) <=> 1,2-Diacyl-sn-glycerol(20:5(5Z,8Z,11Z,14Z,17Z)/16:4(6Z,9Z,12Z,15Z)) + Digalactosyldiacylglycerol (1-(9Z)-octadecenoyl,2-(9Z)-hexadecenoyl, 18:1(9Z)/16:1(9Z)) | chloroplast | - | - | -
Galactolipid galactosyltransferase(18:1(9Z)/16:3(6Z,9Z,12Z)) | 1,2-Diacyl-3-O-galactosyl-sn-glycerol(18:1(9Z)/16:3(6Z,9Z,12Z)) + 1,2-Diacyl-3-O-galactosyl-sn-glycerol(20:5(5Z,8Z,11Z,14Z,17Z)/16:4(6Z,9Z,12Z,15Z)) <=> 1,2-Diacyl-sn-glycerol(20:5(5Z,8Z,11Z,14Z,17Z)/16:4(6Z,9Z,12Z,15Z)) + Digalactosyl-diacylglycerol(18:1(9Z)/16:3(6Z,9Z,12Z)) | chloroplast | - | - | -
Monogalactosyldiacylglycerol synthase(20:5(5Z,8Z,11Z,14Z,17Z)/16:4(6Z,9Z,12Z,15Z)) | 1,2-Diacyl-sn-glycerol(20:5(5Z,8Z,11Z,14Z,17Z)/16:4(6Z,9Z,12Z,15Z)) + UDPgalactose <=> H+ + 1,2-Diacyl-3-O-galactosyl-sn-glycerol(20:5(5Z,8Z,11Z,14Z,17Z)/16:4(6Z,9Z,12Z,15Z)) + UDP | chloroplast | - | - | -
Galactolipid galactosyltransferase(18:1(9Z)/16:3(6Z,9Z,12Z)) | 1,2-Diacyl-3-O-galactosyl-sn-glycerol(14:0/16:1(9Z)) + 1,2-Diacyl-3-O-galactosyl-sn-glycerol(18:1(9Z)/16:3(6Z,9Z,12Z)) <=> 1,2-Diacyl-sn-glycerol(14:0/16:1(9Z)) + Digalactosyl-diacylglycerol(18:1(9Z)/16:3(6Z,9Z,12Z)) | chloroplast | - | - | -
Galactolipid galactosyltransferase(20:5(5Z,8Z,11Z,14Z,17Z)/16:2(9Z,12Z)) | 1,2-Diacyl-3-O-galactosyl-sn-glycerol(14:0/16:1(9Z)) + 1,2-Diacyl-3-O-galactosyl-sn-glycerol(20:5(5Z,8Z,11Z,14Z,17Z)/16:2(9Z,12Z)) <=> 1,2-Diacyl-sn-glycerol(14:0/16:1(9Z)) + Digalactosyl-diacylglycerol(20:5(5Z,8Z,11Z,14Z,17Z)/16:2(9Z,12Z)) | chloroplast | - | - | -
Galactolipid galactosyltransferase(20:5(5Z,8Z,11Z,14Z,17Z)/16:1(9Z)) | 1,2-Diacyl-3-O-galactosyl-sn-glycerol(14:0/16:1(9Z)) + 1,2-Diacyl-3-O-galactosyl-sn-glycerol(20:5(5Z,8Z,11Z,14Z,17Z)/16:1(9Z)) <=> 1,2-Diacyl-sn-glycerol(14:0/16:1(9Z)) + Digalactosyl-diacylglycerol(20:5(5Z,8Z,11Z,14Z,17Z)/16:1(9Z)) | chloroplast | - | - | -
Galactolipid galactosyltransferase(20:5(5Z,8Z,11Z,14Z,17Z)/16:3(6Z,9Z,12Z)) | 1,2-Diacyl-3-O-galactosyl-sn-glycerol(14:0/16:1(9Z)) + 1,2-Diacyl-3-O-galactosyl-sn-glycerol(20:5(5Z,8Z,11Z,14Z,17Z)/16:3(6Z,9Z,12Z)) <=> 1,2-Diacyl-sn-glycerol(14:0/16:1(9Z)) + Digalactosyl-diacylglycerol(20:5(5Z,8Z,11Z,14Z,17Z)/16:3(6Z,9Z,12Z)) | chloroplast | - | - | -
Galactolipid galactosyltransferase(20:5(5Z,8Z,11Z,14Z,17Z)/16:0) | 1,2-Diacyl-3-O-galactosyl-sn-glycerol(14:0/16:1(9Z)) + 1,2-Diacyl-3-O-galactosyl-sn-glycerol(20:5(5Z,8Z,11Z,14Z,17Z)/16:0) <=> 1,2-Diacyl-sn-glycerol(14:0/16:1(9Z)) + Digalactosyl-diacylglycerol(20:5(5Z,8Z,11Z,14Z,17Z)/16:0) | chloroplast | - | - | -
Galactolipid galactosyltransferase(16:1(9Z)/16:1(9Z)) | 1,2-Diacyl-3-O-galactosyl-sn-glycerol(14:0/16:1(9Z)) + 1,2-Diacyl-3-beta-D-galactosyl-sn-glycerol (n-C16 1) <=> 1,2-Diacyl-sn-glycerol(14:0/16:1(9Z)) + Digalactosyl-diacylglycerol(n-C16 1) | chloroplast | - | - | -
Galactolipid galactosyltransferase(16:1(9Z)/16:0) | 1,2-Diacyl-3-O-galactosyl-sn-glycerol(14:0/16:1(9Z)) + 1,2-Diacyl-3-O-galactosyl-sn-glycerol(16:1(9Z)/16:0) <=> 1,2-Diacyl-sn-glycerol(14:0/16:1(9Z)) + Digalactosyl-diacylglycerol(16:1(9Z)/16:0) | chloroplast | - | - | -
Galactolipid galactosyltransferase(18:1(9Z)/16:2(9Z,12Z)) | 1,2-Diacyl-3-O-galactosyl-sn-glycerol(14:0/16:1(9Z)) + 1,2-Diacyl-3-O-galactosyl-sn-glycerol(18:1(9Z)/16:2(9Z,12Z)) <=> 1,2-Diacyl-sn-glycerol(14:0/16:1(9Z)) + Digalactosyl-diacylglycerol(18:1(9Z)/16:2(9Z,12Z)) | chloroplast | - | - | -
Galactolipid galactosyltransferase(18:1(9Z)/16:1(9Z)) | 1,2-Diacyl-3-O-galactosyl-sn-glycerol(14:0/16:1(9Z)) + Monogalactosyldiacylglycerol (1-(9Z)-octadecenoyl,2-(9Z)-hexadecenoyl, 18:1(9Z)/16:1(9Z)) <=> 1,2-Diacyl-sn-glycerol(14:0/16:1(9Z)) + Digalactosyldiacylglycerol (1-(9Z)-octadecenoyl,2-(9Z)-hexadecenoyl, 18:1(9Z)/16:1(9Z)) | chloroplast | - | - | -
Monogalactosyldiacylglycerol synthase(14:0/16:1(9Z)) | 1,2-Diacyl-sn-glycerol(14:0/16:1(9Z)) + UDPgalactose <=> H+ + 1,2-Diacyl-3-O-galactosyl-sn-glycerol(14:0/16:1(9Z)) + UDP | chloroplast | - | - | -
Phosphatidate phosphatase(14:0/16:1(9Z)) chloroplast | H2O + 1-tetradecanoyl-2-9-hexadecenoyl-sn-glycerol-3-phosphate <=> 1,2-Diacyl-sn-glycerol(14:0/16:1(9Z)) + Phosphate | chloroplast | - | - | -
Galactolipid galactosyltransferase(18:1(9Z)/16:1(9Z)) | 1,2-Diacyl-3-O-galactosyl-sn-glycerol(16:1(9Z)/16:0) + Monogalactosyldiacylglycerol (1-(9Z)-octadecenoyl,2-(9Z)-hexadecenoyl, 18:1(9Z)/16:1(9Z)) <=> 1,2-Diacyl-sn-glycerol(16:1(9Z)/16:0) + Digalactosyldiacylglycerol (1-(9Z)-octadecenoyl,2-(9Z)-hexadecenoyl, 18:1(9Z)/16:1(9Z)) | chloroplast | - | - | -
Galactolipid galactosyltransferase(20:5(5Z,8Z,11Z,14Z,17Z)/16:2(9Z,12Z)) | 1,2-Diacyl-3-O-galactosyl-sn-glycerol(16:1(9Z)/16:0) + 1,2-Diacyl-3-O-galactosyl-sn-glycerol(20:5(5Z,8Z,11Z,14Z,17Z)/16:2(9Z,12Z)) <=> 1,2-Diacyl-sn-glycerol(16:1(9Z)/16:0) + Digalactosyl-diacylglycerol(20:5(5Z,8Z,11Z,14Z,17Z)/16:2(9Z,12Z)) | chloroplast | - | - | -
Galactolipid galactosyltransferase(20:5(5Z,8Z,11Z,14Z,17Z)/16:1(9Z)) | 1,2-Diacyl-3-O-galactosyl-sn-glycerol(16:1(9Z)/16:0) + 1,2-Diacyl-3-O-galactosyl-sn-glycerol(20:5(5Z,8Z,11Z,14Z,17Z)/16:1(9Z)) <=> 1,2-Diacyl-sn-glycerol(16:1(9Z)/16:0) + Digalactosyl-diacylglycerol(20:5(5Z,8Z,11Z,14Z,17Z)/16:1(9Z)) | chloroplast | - | - | -
Galactolipid galactosyltransferase(20:5(5Z,8Z,11Z,14Z,17Z)/16:3(6Z,9Z,12Z)) | 1,2-Diacyl-3-O-galactosyl-sn-glycerol(16:1(9Z)/16:0) + 1,2-Diacyl-3-O-galactosyl-sn-glycerol(20:5(5Z,8Z,11Z,14Z,17Z)/16:3(6Z,9Z,12Z)) <=> 1,2-Diacyl-sn-glycerol(16:1(9Z)/16:0) + Digalactosyl-diacylglycerol(20:5(5Z,8Z,11Z,14Z,17Z)/16:3(6Z,9Z,12Z)) | chloroplast | - | - | -
Galactolipid galactosyltransferase(20:5(5Z,8Z,11Z,14Z,17Z)/16:0) | 1,2-Diacyl-3-O-galactosyl-sn-glycerol(16:1(9Z)/16:0) + 1,2-Diacyl-3-O-galactosyl-sn-glycerol(20:5(5Z,8Z,11Z,14Z,17Z)/16:0) <=> 1,2-Diacyl-sn-glycerol(16:1(9Z)/16:0) + Digalactosyl-diacylglycerol(20:5(5Z,8Z,11Z,14Z,17Z)/16:0) | chloroplast | - | - | -
Galactolipid galactosyltransferase(16:1(9Z)/16:1(9Z)) | 1,2-Diacyl-3-O-galactosyl-sn-glycerol(16:1(9Z)/16:0) + 1,2-Diacyl-3-beta-D-galactosyl-sn-glycerol (n-C16 1) <=> 1,2-Diacyl-sn-glycerol(16:1(9Z)/16:0) + Digalactosyl-diacylglycerol(n-C16 1) | chloroplast | - | - | -
Galactolipid galactosyltransferase(16:1(9Z)/16:0) | 2 1,2-Diacyl-3-O-galactosyl-sn-glycerol(16:1(9Z)/16:0) <=> 1,2-Diacyl-sn-glycerol(16:1(9Z)/16:0) + Digalactosyl-diacylglycerol(16:1(9Z)/16:0) | chloroplast | - | - | -
Galactolipid galactosyltransferase(18:1(9Z)/16:2(9Z,12Z)) | 1,2-Diacyl-3-O-galactosyl-sn-glycerol(16:1(9Z)/16:0) + 1,2-Diacyl-3-O-galactosyl-sn-glycerol(18:1(9Z)/16:2(9Z,12Z)) <=> 1,2-Diacyl-sn-glycerol(16:1(9Z)/16:0) + Digalactosyl-diacylglycerol(18:1(9Z)/16:2(9Z,12Z)) | chloroplast | - | - | -
Galactolipid galactosyltransferase(18:1(9Z)/16:3(6Z,9Z,12Z)) | 1,2-Diacyl-3-O-galactosyl-sn-glycerol(16:1(9Z)/16:0) + 1,2-Diacyl-3-O-galactosyl-sn-glycerol(18:1(9Z)/16:3(6Z,9Z,12Z)) <=> 1,2-Diacyl-sn-glycerol(16:1(9Z)/16:0) + Digalactosyl-diacylglycerol(18:1(9Z)/16:3(6Z,9Z,12Z)) | chloroplast | - | - | -
Monogalactosyldiacylglycerol synthase(16:1(9Z)/16:0) | 1,2-Diacyl-sn-glycerol(16:1(9Z)/16:0) + UDPgalactose <=> H+ + 1,2-Diacyl-3-O-galactosyl-sn-glycerol(16:1(9Z)/16:0) + UDP | chloroplast | - | - | -
UDP-galactose-dependent DGDG synthase(16:1(9Z)/16:0) | 1,2-Diacyl-3-O-galactosyl-sn-glycerol(16:1(9Z)/16:0) + UDPgalactose <=> Digalactosyl-diacylglycerol(16:1(9Z)/16:0) + H+ + UDP | chloroplast | - | - | -
Galactolipid galactosyltransferase(16:1(9Z)/16:0) | 1,2-Diacyl-3-O-galactosyl-sn-glycerol(16:1(9Z)/16:0) + 1,2-Diacyl-3-beta-D-galactosyl-sn-glycerol (n-C16 1) <=> 1,2-Diacyl-sn-glycerol (dihexadec-9-enoyl, n-C16:1) + Digalactosyl-diacylglycerol(16:1(9Z)/16:0) | chloroplast | - | - | -
Galactolipid galactosyltransferase(20:5(5Z,8Z,11Z,14Z,17Z)/16:2(9Z,12Z)) | 1,2-Diacyl-3-beta-D-galactosyl-sn-glycerol (n-C16 1) + 1,2-Diacyl-3-O-galactosyl-sn-glycerol(20:5(5Z,8Z,11Z,14Z,17Z)/16:2(9Z,12Z)) <=> 1,2-Diacyl-sn-glycerol (dihexadec-9-enoyl, n-C16:1) + Digalactosyl-diacylglycerol(20:5(5Z,8Z,11Z,14Z,17Z)/16:2(9Z,12Z)) | chloroplast | - | - | -
Galactolipid galactosyltransferase(20:5(5Z,8Z,11Z,14Z,17Z)/16:1(9Z)) | 1,2-Diacyl-3-beta-D-galactosyl-sn-glycerol (n-C16 1) + 1,2-Diacyl-3-O-galactosyl-sn-glycerol(20:5(5Z,8Z,11Z,14Z,17Z)/16:1(9Z)) <=> 1,2-Diacyl-sn-glycerol (dihexadec-9-enoyl, n-C16:1) + Digalactosyl-diacylglycerol(20:5(5Z,8Z,11Z,14Z,17Z)/16:1(9Z)) | chloroplast | - | - | -
Galactolipid galactosyltransferase(20:5(5Z,8Z,11Z,14Z,17Z)/16:3(6Z,9Z,12Z)) | 1,2-Diacyl-3-beta-D-galactosyl-sn-glycerol (n-C16 1) + 1,2-Diacyl-3-O-galactosyl-sn-glycerol(20:5(5Z,8Z,11Z,14Z,17Z)/16:3(6Z,9Z,12Z)) <=> 1,2-Diacyl-sn-glycerol (dihexadec-9-enoyl, n-C16:1) + Digalactosyl-diacylglycerol(20:5(5Z,8Z,11Z,14Z,17Z)/16:3(6Z,9Z,12Z)) | chloroplast | - | - | -
Galactolipid galactosyltransferase(20:5(5Z,8Z,11Z,14Z,17Z)/16:0) | 1,2-Diacyl-3-beta-D-galactosyl-sn-glycerol (n-C16 1) + 1,2-Diacyl-3-O-galactosyl-sn-glycerol(20:5(5Z,8Z,11Z,14Z,17Z)/16:0) <=> 1,2-Diacyl-sn-glycerol (dihexadec-9-enoyl, n-C16:1) + Digalactosyl-diacylglycerol(20:5(5Z,8Z,11Z,14Z,17Z)/16:0) | chloroplast | - | - | -
Galactolipid galactosyltransferase(16:1(9Z)/16:1(9Z)) | 2 1,2-Diacyl-3-beta-D-galactosyl-sn-glycerol (n-C16 1) <=> 1,2-Diacyl-sn-glycerol (dihexadec-9-enoyl, n-C16:1) + Digalactosyl-diacylglycerol(n-C16 1) | chloroplast | - | - | -
Galactolipid galactosyltransferase(18:1(9Z)/16:2(9Z,12Z)) | 1,2-Diacyl-3-beta-D-galactosyl-sn-glycerol (n-C16 1) + 1,2-Diacyl-3-O-galactosyl-sn-glycerol(18:1(9Z)/16:2(9Z,12Z)) <=> 1,2-Diacyl-sn-glycerol (dihexadec-9-enoyl, n-C16:1) + Digalactosyl-diacylglycerol(18:1(9Z)/16:2(9Z,12Z)) | chloroplast | - | - | -
Galactolipid galactosyltransferase(18:1(9Z)/16:1(9Z)) | 1,2-Diacyl-3-beta-D-galactosyl-sn-glycerol (n-C16 1) + Monogalactosyldiacylglycerol (1-(9Z)-octadecenoyl,2-(9Z)-hexadecenoyl, 18:1(9Z)/16:1(9Z)) <=> 1,2-Diacyl-sn-glycerol (dihexadec-9-enoyl, n-C16:1) + Digalactosyldiacylglycerol (1-(9Z)-octadecenoyl,2-(9Z)-hexadecenoyl, 18:1(9Z)/16:1(9Z)) | chloroplast | - | - | -
Galactolipid galactosyltransferase(18:1(9Z)/16:3(6Z,9Z,12Z)) | 1,2-Diacyl-3-beta-D-galactosyl-sn-glycerol (n-C16 1) + 1,2-Diacyl-3-O-galactosyl-sn-glycerol(18:1(9Z)/16:3(6Z,9Z,12Z)) <=> 1,2-Diacyl-sn-glycerol (dihexadec-9-enoyl, n-C16:1) + Digalactosyl-diacylglycerol(18:1(9Z)/16:3(6Z,9Z,12Z)) | chloroplast | - | - | -
Monogalactosyldiacylglycerol synthase(16:1(9Z)/16:1(9Z)) | 1,2-Diacyl-sn-glycerol (dihexadec-9-enoyl, n-C16:1) + UDPgalactose <=> H+ + 1,2-Diacyl-3-beta-D-galactosyl-sn-glycerol (n-C16 1) + UDP | chloroplast | - | - | -
UDP-galactose-dependent DGDG synthase(16:1(9Z)/16:1(9Z)) | 1,2-Diacyl-3-beta-D-galactosyl-sn-glycerol (n-C16 1) + UDPgalactose <=> Digalactosyl-diacylglycerol(n-C16 1) + H+ + UDP | chloroplast | - | - | -
Galactolipid galactosyltransferase(16:1(9Z)/16:1(9Z)) | 1,2-Diacyl-3-beta-D-galactosyl-sn-glycerol (n-C16 1) + Monogalactosyldiacylglycerol (1-(9Z)-octadecenoyl,2-hexadecanoyl, 18:1(9Z)/16:0) <=> 1,2-Diacyl-sn-glycerol (1-(9Z)-octadecenoyl,2-hexadecanoyl, 18:1(9Z)/16:0) + Digalactosyl-diacylglycerol(n-C16 1) | chloroplast | - | - | -
Galactolipid galactosyltransferase(20:5(5Z,8Z,11Z,14Z,17Z)/16:2(9Z,12Z)) | Monogalactosyldiacylglycerol (1-(9Z)-octadecenoyl,2-hexadecanoyl, 18:1(9Z)/16:0) + 1,2-Diacyl-3-O-galactosyl-sn-glycerol(20:5(5Z,8Z,11Z,14Z,17Z)/16:2(9Z,12Z)) <=> 1,2-Diacyl-sn-glycerol (1-(9Z)-octadecenoyl,2-hexadecanoyl, 18:1(9Z)/16:0) + Digalactosyl-diacylglycerol(20:5(5Z,8Z,11Z,14Z,17Z)/16:2(9Z,12Z)) | chloroplast | - | - | -
Galactolipid galactosyltransferase(20:5(5Z,8Z,11Z,14Z,17Z)/16:1(9Z)) | Monogalactosyldiacylglycerol (1-(9Z)-octadecenoyl,2-hexadecanoyl, 18:1(9Z)/16:0) + 1,2-Diacyl-3-O-galactosyl-sn-glycerol(20:5(5Z,8Z,11Z,14Z,17Z)/16:1(9Z)) <=> 1,2-Diacyl-sn-glycerol (1-(9Z)-octadecenoyl,2-hexadecanoyl, 18:1(9Z)/16:0) + Digalactosyl-diacylglycerol(20:5(5Z,8Z,11Z,14Z,17Z)/16:1(9Z)) | chloroplast | - | - | -
Galactolipid galactosyltransferase(20:5(5Z,8Z,11Z,14Z,17Z)/16:3(6Z,9Z,12Z)) | Monogalactosyldiacylglycerol (1-(9Z)-octadecenoyl,2-hexadecanoyl, 18:1(9Z)/16:0) + 1,2-Diacyl-3-O-galactosyl-sn-glycerol(20:5(5Z,8Z,11Z,14Z,17Z)/16:3(6Z,9Z,12Z)) <=> 1,2-Diacyl-sn-glycerol (1-(9Z)-octadecenoyl,2-hexadecanoyl, 18:1(9Z)/16:0) + Digalactosyl-diacylglycerol(20:5(5Z,8Z,11Z,14Z,17Z)/16:3(6Z,9Z,12Z)) | chloroplast | - | - | -
Galactolipid galactosyltransferase(20:5(5Z,8Z,11Z,14Z,17Z)/16:0) | Monogalactosyldiacylglycerol (1-(9Z)-octadecenoyl,2-hexadecanoyl, 18:1(9Z)/16:0) + 1,2-Diacyl-3-O-galactosyl-sn-glycerol(20:5(5Z,8Z,11Z,14Z,17Z)/16:0) <=> 1,2-Diacyl-sn-glycerol (1-(9Z)-octadecenoyl,2-hexadecanoyl, 18:1(9Z)/16:0) + Digalactosyl-diacylglycerol(20:5(5Z,8Z,11Z,14Z,17Z)/16:0) | chloroplast | - | - | -
Galactolipid galactosyltransferase(16:1(9Z)/16:0) | 1,2-Diacyl-3-O-galactosyl-sn-glycerol(16:1(9Z)/16:0) + Monogalactosyldiacylglycerol (1-(9Z)-octadecenoyl,2-hexadecanoyl, 18:1(9Z)/16:0) <=> 1,2-Diacyl-sn-glycerol (1-(9Z)-octadecenoyl,2-hexadecanoyl, 18:1(9Z)/16:0) + Digalactosyl-diacylglycerol(16:1(9Z)/16:0) | chloroplast | - | - | -
Galactolipid galactosyltransferase(18:1(9Z)/16:2(9Z,12Z)) | Monogalactosyldiacylglycerol (1-(9Z)-octadecenoyl,2-hexadecanoyl, 18:1(9Z)/16:0) + 1,2-Diacyl-3-O-galactosyl-sn-glycerol(18:1(9Z)/16:2(9Z,12Z)) <=> 1,2-Diacyl-sn-glycerol (1-(9Z)-octadecenoyl,2-hexadecanoyl, 18:1(9Z)/16:0) + Digalactosyl-diacylglycerol(18:1(9Z)/16:2(9Z,12Z)) | chloroplast | - | - | -
Galactolipid galactosyltransferase(18:1(9Z)/16:1(9Z)) | Monogalactosyldiacylglycerol (1-(9Z)-octadecenoyl,2-hexadecanoyl, 18:1(9Z)/16:0) + Monogalactosyldiacylglycerol (1-(9Z)-octadecenoyl,2-(9Z)-hexadecenoyl, 18:1(9Z)/16:1(9Z)) <=> 1,2-Diacyl-sn-glycerol (1-(9Z)-octadecenoyl,2-hexadecanoyl, 18:1(9Z)/16:0) + Digalactosyldiacylglycerol (1-(9Z)-octadecenoyl,2-(9Z)-hexadecenoyl, 18:1(9Z)/16:1(9Z)) | chloroplast | - | - | -
Galactolipid galactosyltransferase(18:1(9Z)/16:3(6Z,9Z,12Z)) | Monogalactosyldiacylglycerol (1-(9Z)-octadecenoyl,2-hexadecanoyl, 18:1(9Z)/16:0) + 1,2-Diacyl-3-O-galactosyl-sn-glycerol(18:1(9Z)/16:3(6Z,9Z,12Z)) <=> 1,2-Diacyl-sn-glycerol (1-(9Z)-octadecenoyl,2-hexadecanoyl, 18:1(9Z)/16:0) + Digalactosyl-diacylglycerol(18:1(9Z)/16:3(6Z,9Z,12Z)) | chloroplast | - | - | -
Galactolipid galactosyltransferase(18:1(9Z)/16:3(6Z,9Z,12Z)) | Monogalactosyldiacylglycerol (1-(9Z)-octadecenoyl,2-(9Z)-hexadecenoyl, 18:1(9Z)/16:1(9Z)) + 1,2-Diacyl-3-O-galactosyl-sn-glycerol(18:1(9Z)/16:3(6Z,9Z,12Z)) <=> 1,2-Diacyl-sn-glycerol (1-(9Z)-octadecenoyl,2-(9Z)-hexadecenoyl, 18:1(9Z)/16:1(9Z)) + Digalactosyl-diacylglycerol(18:1(9Z)/16:3(6Z,9Z,12Z)) | chloroplast | - | - | -
Galactolipid galactosyltransferase(20:5(5Z,8Z,11Z,14Z,17Z)/16:2(9Z,12Z)) | Monogalactosyldiacylglycerol (1-(9Z)-octadecenoyl,2-(9Z)-hexadecenoyl, 18:1(9Z)/16:1(9Z)) + 1,2-Diacyl-3-O-galactosyl-sn-glycerol(20:5(5Z,8Z,11Z,14Z,17Z)/16:2(9Z,12Z)) <=> 1,2-Diacyl-sn-glycerol (1-(9Z)-octadecenoyl,2-(9Z)-hexadecenoyl, 18:1(9Z)/16:1(9Z)) + Digalactosyl-diacylglycerol(20:5(5Z,8Z,11Z,14Z,17Z)/16:2(9Z,12Z)) | chloroplast | - | - | -
Galactolipid galactosyltransferase(20:5(5Z,8Z,11Z,14Z,17Z)/16:1(9Z)) | Monogalactosyldiacylglycerol (1-(9Z)-octadecenoyl,2-(9Z)-hexadecenoyl, 18:1(9Z)/16:1(9Z)) + 1,2-Diacyl-3-O-galactosyl-sn-glycerol(20:5(5Z,8Z,11Z,14Z,17Z)/16:1(9Z)) <=> 1,2-Diacyl-sn-glycerol (1-(9Z)-octadecenoyl,2-(9Z)-hexadecenoyl, 18:1(9Z)/16:1(9Z)) + Digalactosyl-diacylglycerol(20:5(5Z,8Z,11Z,14Z,17Z)/16:1(9Z)) | chloroplast | - | - | -
Galactolipid galactosyltransferase(20:5(5Z,8Z,11Z,14Z,17Z)/16:3(6Z,9Z,12Z)) | Monogalactosyldiacylglycerol (1-(9Z)-octadecenoyl,2-(9Z)-hexadecenoyl, 18:1(9Z)/16:1(9Z)) + 1,2-Diacyl-3-O-galactosyl-sn-glycerol(20:5(5Z,8Z,11Z,14Z,17Z)/16:3(6Z,9Z,12Z)) <=> 1,2-Diacyl-sn-glycerol (1-(9Z)-octadecenoyl,2-(9Z)-hexadecenoyl, 18:1(9Z)/16:1(9Z)) + Digalactosyl-diacylglycerol(20:5(5Z,8Z,11Z,14Z,17Z)/16:3(6Z,9Z,12Z)) | chloroplast | - | - | -
Galactolipid galactosyltransferase(20:5(5Z,8Z,11Z,14Z,17Z)/16:0) | Monogalactosyldiacylglycerol (1-(9Z)-octadecenoyl,2-(9Z)-hexadecenoyl, 18:1(9Z)/16:1(9Z)) + 1,2-Diacyl-3-O-galactosyl-sn-glycerol(20:5(5Z,8Z,11Z,14Z,17Z)/16:0) <=> 1,2-Diacyl-sn-glycerol (1-(9Z)-octadecenoyl,2-(9Z)-hexadecenoyl, 18:1(9Z)/16:1(9Z)) + Digalactosyl-diacylglycerol(20:5(5Z,8Z,11Z,14Z,17Z)/16:0) | chloroplast | - | - | -
Galactolipid galactosyltransferase(16:1(9Z)/16:1(9Z)) | 1,2-Diacyl-3-beta-D-galactosyl-sn-glycerol (n-C16 1) + Monogalactosyldiacylglycerol (1-(9Z)-octadecenoyl,2-(9Z)-hexadecenoyl, 18:1(9Z)/16:1(9Z)) <=> 1,2-Diacyl-sn-glycerol (1-(9Z)-octadecenoyl,2-(9Z)-hexadecenoyl, 18:1(9Z)/16:1(9Z)) + Digalactosyl-diacylglycerol(n-C16 1) | chloroplast | - | - | -